AGORA2 Escherichia coli O104 H4 str 11 4632 C5: Bile acid metabolism
Organism: Escherichia coli O104 H4 str 11 4632 C5
6 reactions and 2 genes.

reaction | equation | compartment | EC | gene rule | PMID
7AHSDH: 7-alpha-hydroxysteroid dehydrogenase | Cholate + NAD+ ⇌ 3alpha,12alpha-Dihydroxy-7-oxo-5beta-cholanate + H+ + NADH | cytosol | - | - | -
7AHSDHepp: 7-alpha hydroxysteroid dehydrogenase, NAD+ dependent, cholate specific, periplasmatic | Cholate [periplasm] + NAD+ [cytosol] ⇌ 3alpha,12alpha-Dihydroxy-7-oxo-5beta-cholanate [periplasm] + H+ [cytosol] + NADH [cytosol] | several | - | - | -
CDCA7aHSDHepp: 7-alpha hydroxysteroid dehydrogenase, NAD+ dependent, chenodeoxycholate specific, periplasmatic | chenodeoxycholate [periplasm] + NAD+ [cytosol] ⇌ 7-Dehydrochenodeoxycholate [periplasm] + H+ [cytosol] + NADH [cytosol] | several | - | - | -
GDCABSHepp: Glycodeoxycholate hydrolysis by bile salt hydrolase (EC 3.5.1.24), periplasmatic | Glycodeoxycholic Acid + H2O → deoxycholic acid + Glycine + H+ | periplasm | - | - | -
HC01459OR: rxn03289 | 3alpha,7alpha,12alpha,24-Tetrahydroxy-5beta-cholestanoyl-CoA + NAD+ ⇌ 3alpha,7alpha,12alpha-trihydroxy-24-oxo-5beta-cholestan-26-oyl-CoA(4-) + H+ + NADH | cytosol | - | EUOG_RS20160 or EUOG_RS03930 | -
TDCABSHepp: Taurodeoxycholate hydrolysis by bile salt hydrolase (EC 3.5.1.24), periplasmatic | H2O + Taurodeoxycholic acid → deoxycholic acid + Taurine | periplasm | - | - | -

Genes: EUOG_RS20160, EUOG_RS03930